# Phenylalanine, tyrosine and tryptophan biosynthesis - Aggregatibacter actinomycetemcomitans ANH9381
KEGG pathway aao00400
Organism: Aggregatibacter actinomycetemcomitans ANH9381 (Prokaryotes > Bacteria > other Gammaproteobacteria > Aggregatibacter)
Genes are placed on KEGG's reference pathway by orthology. The organism may not use every step.
Only part of this genome's gene assignments is listed here.
Class: Metabolism > Amino acid metabolism

Shikimate pathway, phosphoenolpyruvate + erythrose-4P => chorismate (module M00022, complete in this genome)
1. Phosphoenolpyruvate + D-Erythrose 4-phosphate => 2-Dehydro-3-deoxy-D-arabino-heptonate 7-phosphate. Phosphoenolpyruvate + D-Erythrose 4-phosphate + H2O <=> 2-Dehydro-3-deoxy-D-arabino-heptonate 7-phosphate + Orthophosphate (R01826, EC 2.5.1.54). Catalysed by 3-deoxy-7-phosphoheptulonate synthase: ANH9381_1317.
2. 2-Dehydro-3-deoxy-D-arabino-heptonate 7-phosphate => 3-Dehydroquinate. 2-Dehydro-3-deoxy-D-arabino-heptonate 7-phosphate <=> 3-Dehydroquinate + Orthophosphate (R03083, EC 4.2.3.4). Catalysed by 3-dehydroquinate synthase: ANH9381_0771.
3. 3-Dehydroquinate <=> 3-Dehydroshikimate. 3-Dehydroquinate <=> 3-Dehydroshikimate + H2O (R03084, EC 4.2.1.10). Catalysed by 3-dehydroquinate dehydratase II: ANH9381_0280.
4. 3-Dehydroshikimate <=> Shikimate. Shikimate + NADP+ <=> 3-Dehydroshikimate + NADPH + H+ (R02413, EC 1.1.1.25). Catalysed by shikimate dehydrogenase: ANH9381_0555.
5. Shikimate => Shikimate 3-phosphate. ATP + Shikimate <=> ADP + Shikimate 3-phosphate (R02412, EC 2.7.1.71). Catalysed by shikimate kinase: ANH9381_0770.
6. Shikimate 3-phosphate <=> 5-O-(1-Carboxyvinyl)-3-phosphoshikimate. Phosphoenolpyruvate + Shikimate 3-phosphate <=> Orthophosphate + 5-O-(1-Carboxyvinyl)-3-phosphoshikimate (R03460, EC 2.5.1.19). Catalysed by 3-phosphoshikimate 1-carboxyvinyltransferase: ANH9381_2172.
7. 5-O-(1-Carboxyvinyl)-3-phosphoshikimate => Chorismate. 5-O-(1-Carboxyvinyl)-3-phosphoshikimate <=> Chorismate + Orthophosphate (R01714, EC 4.2.3.5). Catalysed by chorismate synthase: ANH9381_1984.

Tryptophan biosynthesis, chorismate => tryptophan (module M00023, complete in this genome)
1. Chorismate => Anthranilate. Chorismate + Ammonia <=> Anthranilate + Pyruvate + H2O (R00985, EC 4.1.3.27). Catalysed by anthranilate synthase component I: ANH9381_1714; anthranilate synthase component II: ANH9381_1715. Alternatively: Chorismate + L-Glutamine <=> Anthranilate + Pyruvate + L-Glutamate (R00986, EC 4.1.3.27). Catalysed by anthranilate synthase component I: ANH9381_1714; anthranilate synthase component II: ANH9381_1715.
2. Anthranilate <=> N-(5-Phospho-D-ribosyl)anthranilate. N-(5-Phospho-D-ribosyl)anthranilate + Diphosphate <=> Anthranilate + 5-Phospho-alpha-D-ribose 1-diphosphate (R01073, EC 2.4.2.18). Catalysed by anthranilate phosphoribosyltransferase: ANH9381_1717.
3. N-(5-Phospho-D-ribosyl)anthranilate <=> 1-(2-Carboxyphenylamino)-1-deoxy-D-ribulose 5-phosphate (R03509, EC 5.3.1.24). Catalysed by indole-3-glycerol phosphate synthase / phosphoribosylanthranilate isomerase: ANH9381_1720.
4. 1-(2-Carboxyphenylamino)-1-deoxy-D-ribulose 5-phosphate <=> Indoleglycerol phosphate. 1-(2-Carboxyphenylamino)-1-deoxy-D-ribulose 5-phosphate <=> Indoleglycerol phosphate + CO2 + H2O (R03508, EC 4.1.1.48). Catalysed by indole-3-glycerol phosphate synthase / phosphoribosylanthranilate isomerase: ANH9381_1720.
5. Indoleglycerol phosphate <=> L-Tryptophan. L-Serine + Indoleglycerol phosphate <=> L-Tryptophan + D-Glyceraldehyde 3-phosphate + H2O (R02722, EC 4.2.1.20). Catalysed by tryptophan synthase alpha chain: ANH9381_1733; tryptophan synthase beta chain: ANH9381_1732.

Phenylalanine biosynthesis, chorismate => phenylpyruvate => phenylalanine (module M00024, partly present)
1. Chorismate <=> Prephenate (R01715, EC 5.4.99.5). Catalysed by chorismate mutase / prephenate dehydratase: ANH9381_1119; chorismate mutase / prephenate dehydrogenase: ANH9381_1584.
2. Prephenate => Phenylpyruvate. Prephenate <=> Phenylpyruvate + H2O + CO2 (R01373, EC 4.2.1.51). Catalysed by chorismate mutase / prephenate dehydratase: ANH9381_1119.
3. Phenylpyruvate <=> L-Phenylalanine. L-Phenylalanine + 2-Oxoglutarate <=> Phenylpyruvate + L-Glutamate (R00694, EC 2.6.1.1, 2.6.1.9). Catalysed by aspartate aminotransferase: ANH9381_1687; histidinol-phosphate aminotransferase: ANH9381_2171, ANH9381_2184.

Tyrosine biosynthesis, chorismate => HPP => tyrosine (module M00025, partly present)
1. Chorismate <=> Prephenate. Reaction R01715 (ANH9381_1119, ANH9381_1584), as in step 1 of module M00024.
2. Prephenate <=> 3-(4-Hydroxyphenyl)pyruvate. Prephenate + NAD+ <=> 3-(4-Hydroxyphenyl)pyruvate + CO2 + NADH + H+ (R01728, EC 1.3.1.12). Catalysed by chorismate mutase / prephenate dehydrogenase: ANH9381_1584.
3. 3-(4-Hydroxyphenyl)pyruvate <=> L-Tyrosine. L-Tyrosine + 2-Oxoglutarate <=> 3-(4-Hydroxyphenyl)pyruvate + L-Glutamate (R00734, EC 2.6.1.1, 2.6.1.9). Catalysed by aspartate aminotransferase: ANH9381_1687; histidinol-phosphate aminotransferase: ANH9381_2171, ANH9381_2184.

Further reactions
L-Arogenate => L-Phenylalanine. L-Arogenate <=> L-Phenylalanine + H2O + CO2 (R00691, EC 4.2.1.51). Catalysed by chorismate mutase / prephenate dehydratase: ANH9381_1119.
Indoleglycerol phosphate <=> Indole. Indoleglycerol phosphate <=> Indole + D-Glyceraldehyde 3-phosphate (R02340, EC 4.2.1.20). Catalysed by tryptophan synthase alpha chain: ANH9381_1733; tryptophan synthase beta chain: ANH9381_1732.
Indole => L-Tryptophan. L-Serine + Indole <=> L-Tryptophan + H2O (R00674, EC 4.2.1.20). Catalysed by tryptophan synthase alpha chain: ANH9381_1733; tryptophan synthase beta chain: ANH9381_1732.

Modules complete in this genome
Shikimate pathway, phosphoenolpyruvate + erythrose-4P => chorismate (M00022)
Tryptophan biosynthesis, chorismate => tryptophan (M00023)
